Cardiolipin Biosynthesis CL(18:4(6Z,9Z,12Z,15Z)/16:0/18:4(6Z,9Z,12Z,15Z)/18:2(9Z,12Z)) (SMP0659668)

Organism: Rattus norvegicus
Category: Metabolite Pathway / Metabolic
Propagated by homology from S

Summary
Cardiolipin (CL) is an important component of the inner mitochondrial membrane where it constitutes about 20% of the total lipid composition. It is essential for the optimal function of numerous enzymes that are involved in mitochondrial energy metabolism (Wikipedia). Cardiolipin biosynthesis occurs mainly in the mitochondria, but there also exists an alternative synthesis route for CDP-diacylglycerol that takes place in the endoplasmic reticulum. This second route may supplement this pathway. All membrane-localized enzymes are coloured dark green in the image. First, dihydroxyacetone phosphate (or glycerone phosphate) from glycolysis is used by the cytosolic enzyme glycerol-3-phosphate dehydrogenase [NAD(+)] to synthesize sn-glycerol 3-phosphate. Second, the mitochondrial outer membrane enzyme glycerol-3-phosphate acyltransferase esterifies an acyl-group to the sn-1 position of sn-glycerol 3-phosphate to form 1-acyl-sn-glycerol 3-phosphate (lysophosphatidic acid or LPA). Third, the enzyme 1-acyl-sn-glycerol-3-phosphate acyltransferase converts LPA into phosphatidic acid (PA or 1,2-diacyl-sn-glycerol 3-phosphate) by esterifying an acyl-group to the sn-2 position of the glycerol backbone. PA is then transferred to the inner mitochondrial membrane to continue cardiolipin synthesis. Fourth, magnesium-dependent phosphatidate cytidylyltransferase catalyzes the conversion of PA into CDP-diacylglycerol. Fifth, CDP-diacylglycerol--glycerol-3-phosphate 3-phosphatidyltransferase synthesizes phosphatidylglycerophosphate (PGP). Sixth, phosphatidylglycerophosphatase and protein-tyrosine phosphatase dephosphorylates PGP to form phosphatidylglycerol (PG). Last, cardiolipin synthase catalyzes the synthesis of cardiolipin by transferring a phosphatidyl group from a second CDP-diacylglycerol to PG. It requires a divalent metal cation cofactor.

References
PMID 15057822, PMID 22673903, PMID 15489334, PMID 15632090